A KEGG organism pathway
Organism: Vibrio cholerae O1 MJ-1236 (Prokaryotes > Bacteria > other Gammaproteobacteria > Vibrio)
Derived from the reference map by orthology, which does not show that the pathway is active here.

Reactions:
- Trinitrotoluene => 4-Hydroxylamino-2,6-dinitrotoluene. Trinitrotoluene + 2 NADPH + 2 H+ <=> 4-Hydroxylamino-2,6-dinitrotoluene + 2 NADP+ + H2O (R08014, EC 1.-.-.-). Catalysed by nitroreductase / dihydropteridine reductase: VCD_000685; N-ethylmaleimide reductase: VCD_000340, VCD_000345.
- Trinitrotoluene => 4-Hydroxylamino-2,6-dinitrotoluene. Trinitrotoluene + 2 NADH + 2 H+ <=> 4-Hydroxylamino-2,6-dinitrotoluene + 2 NAD+ + H2O (R08017, EC 1.-.-.-). Catalysed by nitroreductase / dihydropteridine reductase: VCD_000685; N-ethylmaleimide reductase: VCD_000340, VCD_000345.
- Trinitrotoluene => 2-Hydroxylamino-4,6-dinitrotoluene. Trinitrotoluene + 2 NADH + 2 H+ <=> 2-Hydroxylamino-4,6-dinitrotoluene + 2 NAD+ + H2O (R08042, EC 1.-.-.-). Catalysed by nitroreductase / dihydropteridine reductase: VCD_000685; N-ethylmaleimide reductase: VCD_000340, VCD_000345.

Name of this pathway: Nitrotoluene degradation - Vibrio cholerae O1 MJ-1236
KEGG pathway vcj00633
Class: Metabolism > Xenobiotics biodegradation and metabolism
